streptomycin biosynthesis in an organism or community that the file does not name
Subsystem of L_lactis_NZ9000 (DriesClose/Validation-PaRMMoSaHN), a genome-scale metabolic model of an organism or community that the file does not name. It holds 5 reactions and 1 gene.

1. alpha-D-Glucose 1-phosphate 1,6-phosphomutase, EC 5.4.2.2, 2.7.5.1
   Glucose-1-phosphate <-> D-glucose-6-phosphate  (cytosol)

2. D-Ribose 1,5-phosphomutase, EC 5.4.2.7, 2.7.5.6
   Ribose 1-phosphate <-> ribose-5-phosphate  (cytosol)
   Genes: KDHFCO_08300

3. alpha-D-Hexose 1-phosphate 1,6-phosphomutase, EC 5.4.2.2, 2.7.5.1
   alpha-D-Hexose 1-phosphate <-> alpha-D-Hexose 6-phosphate  (cytosol)

4. alpha-D-glucose 1,6-phosphomutase, EC 5.4.2.2, 2.7.5.1
   Glucose-1-phosphate <-> beta-D-Glucose 6-phosphate  (cytosol)

5. D-Ribose 1,5-phosphomutase, EC 5.4.2.7, 2.7.5.6
   Ribose 1-phosphate <-> alpha-D-Ribose 5-phosphate  (cytosol)
   Genes: KDHFCO_08300